# Cardiolipin Biosynthesis CL(18:1(9Z)/16:1(9Z)/16:0/20:2(11Z,14Z)) (SMP0291683)

Organism: Mus musculus
Category: Metabolite Pathway / Metabolic

## Summary
Cardiolipin (CL) is an important component of the inner mitochondrial membrane where it constitutes about 20% of the total lipid composition. It is essential for the optimal function of numerous enzymes that are involved in mitochondrial energy metabolism (Wikipedia). Cardiolipin biosynthesis occurs mainly in the mitochondria, but there also exists an alternative synthesis route for CDP-diacylglycerol that takes place in the endoplasmic reticulum. This second route may supplement this pathway. All membrane-localized enzymes are coloured dark green in the image. First, dihydroxyacetone phosphate (or glycerone phosphate) from glycolysis is used by the cytosolic enzyme glycerol-3-phosphate dehydrogenase [NAD(+)] to synthesize sn-glycerol 3-phosphate. Second, the mitochondrial outer membrane enzyme glycerol-3-phosphate acyltransferase esterifies an acyl-group to the sn-1 position of sn-glycerol 3-phosphate to form 1-acyl-sn-glycerol 3-phosphate (lysophosphatidic acid or LPA). Third, the enzyme 1-acyl-sn-glycerol-3-phosphate acyltransferase converts LPA into phosphatidic acid (PA or 1,2-diacyl-sn-glycerol 3-phosphate) by esterifying an acyl-group to the sn-2 position of the glycerol backbone. PA is then transferred to the inner mitochondrial membrane to continue cardiolipin synthesis. Fourth, magnesium-dependent phosphatidate cytidylyltransferase catalyzes the conversion of PA into CDP-diacylglycerol. Fifth, CDP-diacylglycerol--glycerol-3-phosphate 3-phosphatidyltransferase synthesizes phosphatidylglycerophosphate (PGP). Sixth, phosphatidylglycerophosphatase and protein-tyrosine phosphatase dephosphorylates PGP to form phosphatidylglycerol (PG). Last, cardiolipin synthase catalyzes the synthesis of cardiolipin by transferring a phosphatidyl group from a second CDP-diacylglycerol to PG. It requires a divalent metal cation cofactor.

## Reactions among these elements
1. Dihydroxyacetone phosphate + NADH => Glycerol 3-phosphate + NAD; catalyst: Glycerol-3-phosphate dehydrogenase [NAD(+)], cytoplasmic (Gpd1)
2. Oleoyl-CoA + Glycerol 3-phosphate => Coenzyme A + LysoPA(18:1(9Z)/0:0); catalyst: Glycerol-3-phosphate acyltransferase (Gpam), glycerol-3-phosphate acyltransferase
3. LysoPA(18:1(9Z)/0:0) + Palmitoleyl-CoA => PA(18:1(9Z)/16:1(9Z)) + Coenzyme A; catalyst: 1-Acyl-sn-glycerol-3-phosphate acyltransferase epsilon (Agpat5)
4. Cytidine triphosphate + PA(18:1(9Z)/16:1(9Z)) => Pyrophosphate + CDP-DG(18:1(9Z)/16:1(9Z)); catalyst: Phosphatidate cytidylyltransferase 2 (Cds2)
5. CDP-DG(18:1(9Z)/16:1(9Z)) + Glycerol 3-phosphate => PGP(18:1(9Z)/16:1(9Z)) + Cytidine monophosphate; catalyst: CDP-diacylglycerol--glycerol-3-phosphate 3-phosphatidyltransferase, mitochondrial (Pgs1)

## Proteins
Glycerol-3-phosphate dehydrogenase [NAD(+)], cytoplasmic (Gpd1, P13707); Glycerol-3-phosphate dehydrogenase [NAD(+)], cytoplasmic (Gpd1, Q5DTS5); 1-Acyl-sn-glycerol-3-phosphate acyltransferase epsilon (Agpat5, Q9D1E8); 1-acyl-sn-glycerol-3-phosphate acyltransferase epsilon (Agpat5, Q8CGN6); Phosphatidate cytidylyltransferase 2 (Cds2, Q99L43); Phosphatidate cytidylyltransferase 2 (Cds2, Q6NSU1); CDP-diacylglycerol--glycerol-3-phosphate 3-phosphatidyltransferase, mitochondrial (Pgs1, Q8BHF7); CDP-diacylglycerol--glycerol-3-phosphate 3-phosphatidyltransferase, mitochondrial (Pgs1, Q8R4R7); Phosphatidylglycerophosphatase and protein-tyrosine phosphatase 1 (Ptpmt1, Q66GT5); Phosphatidylglycerophosphatase and protein-tyrosine phosphatase 1 (Ptpmt1, Q9D622); Glycerol-3-phosphate acyltransferase; Cardiolipin synthase

## Genes in the diagram
Gpam, Crls1

## Metabolites
CDP-DG(18:1(9Z)/16:1(9Z)); Coenzyme A; Cytidine monophosphate; Cytidine triphosphate; Dihydroxyacetone phosphate; Glycerol 3-phosphate; Hydrogen Ion; LysoPA(18:1(9Z)/0:0); NAD; NADH; Oleoyl-CoA; PA(18:1(9Z)/16:1(9Z)); Palmitoleyl-CoA; PG(16:0/16:0); PGP(18:1(9Z)/16:1(9Z)); Phosphate; Pyrophosphate; Water

## References
PMID 3027100, PMID 3755721, PMID 3015943, PMID 1721057, PMID 16682971, PMID 16141072